Glycine, serine, alanine, and threonine metabolism in Homo sapiens
Subsystem of GeneralModel (HelikarLab/COMO), a genome-scale metabolic model of Homo sapiens. It holds 47 reactions and 29 genes.

1. Aminoacetone:oxygen oxidoreductase(deaminating)(flavin-containing) (AACTOOR), EC 1.4.3.6
   Ammonioacetone + H2O + Oxygen => Hydrogen Peroxide + Methylglyoxal + Ammonium  (cytoplasm)
   Genes: AOC3

2. Acetylation of Homoserine (ACHOMm)
   Acetyl Coenzyme A + L-Homoserine => Acetylhomoserine + CoA + H+  (mitochondrion)
   Note: metabolome data: actyl-threonine in blood. Similar activity as EC 2.3.1.1 - amino-acid N-acetyltransferase, localization in mitochondrial. One proton added to product side for mass and charge balance.

3. Choline dehydrogenase (FAD acceptor), mitochondrial (CHOLD2m), EC 1.1.99.1
   Choline + FAD => Betaine Aldehyde + FADH2  (mitochondrion)
   Genes: CHDH

4. Betaine-aldehyde dehydrogenase, mitochondrial (BETALDHxm), EC 1.2.1.8
   Betaine Aldehyde + H2O + NAD+ => Glycine Betaine + 2 H+ + NADH  (mitochondrion)

5. Dimethylglycine dehydrogenase, mitochondrial (DMGDHm), EC 1.5.99.2
   N,N-Dimethylglycine + FAD + H2O => FADH2 + Formaldehyde + Sarcosine  (mitochondrion)
   Genes: DMGDH

6. Glycine hydroxymethyltransferase  reversible  mitochondrial (GHMT2rm), EC 2.1.2.1
   L-Serine + 5,6,7,8-Tetrahydrofolate <=> Glycine + H2O + 5,10-Methylenetetrahydrofolate  (mitochondrion)
   Genes: SHMT2 or SHMT1

7. 5 aminolevulinate synthase (ALASm), EC 2.3.1.37
   Glycine + H+ + Succinyl Coenzyme A => 5-Amino-4-Oxopentanoate + CO2 + CoA  (mitochondrion)
   Genes: ALAS2 or GCAT or ALAS1

8. Glycine cleavage complex  lipoamide   mitochondrial (GCC2am), EC 1.4.4.2
   Glycine + H+ + Lipoamide <=> S-Aminomethyldihydrolipoamide + CO2  (mitochondrion)
   Genes: (AMT) and (DLD) and (GLDC) and (GCSH)

9. Glycine cleavage system  lipoamide  irreversible  mitochondrial (GCC2bim), EC 2.1.2.10
   S-Aminomethyldihydrolipoamide + 5,6,7,8-Tetrahydrofolate => Dihydrolipoamide + 5,10-Methylenetetrahydrofolate + Ammonium  (mitochondrion)
   Genes: (AMT) and (DLD) and (GLDC) and (GCSH)

10. Glycine cleavage complex  lipoamide   mitochondrial (GCC2cm), EC 2.1.2.10
   Dihydrolipoamide + NAD+ <=> H+ + Lipoamide + NADH  (mitochondrion)
   Genes: (AMT) and (DLD) and (GLDC) and (GCSH)

11. Glycine cleavage complex  lipoylprotein   mitochondrial (GCCam), EC 2.1.2.10
   Glycine + H+ + Lipoylprotein <=> S-Aminomethyldihydrolipoylprotein + CO2  (mitochondrion)
   Genes: (AMT) and (DLD) and (GLDC) and (GCSH)

12. Glycine cleavage complex  lipoylprotein  irreversible  mitochondrial (GCCbim), EC 2.1.2.10
   S-Aminomethyldihydrolipoylprotein + 5,6,7,8-Tetrahydrofolate => Dihydrolipolprotein + 5,10-Methylenetetrahydrofolate + Ammonium  (mitochondrion)
   Genes: (AMT) and (DLD) and (GLDC) and (GCSH)

13. Glycine cleavage complex  lipoylprotein   mitochondrial (GCCcm), EC 1.8.1.4
   Dihydrolipolprotein + NAD+ <=> H+ + Lipoylprotein + NADH  (mitochondrion)
   Genes: (AMT) and (DLD) and (GLDC) and (GCSH)

14. Acetylation of Glycine (GLYACm)
   Acetyl Coenzyme A + Glycine => Acetyl-Glycine + CoA + H+  (mitochondrion)
   Note: metabolome data: actylglycine in blood. Similar activity as EC 2.3.1.1 - amino-acid N-acetyltransferase, localization in mitochondrial. One proton added to product side for mass and charge balancing.

15. Glycine C-acetyltransferase (GLYATm), EC 2.3.1.29
   Acetyl Coenzyme A + Glycine <=> L-2-Amino-3-Oxobutanoic Acid + CoA  (mitochondrion)
   Genes: GCAT

16. L-2-amino-3-oxobutanoate decarboxylation, mitochondrial  (spontaneous) (AOBUTDsm), EC 1.1.1.381
   L-2-Amino-3-Oxobutanoic Acid + H+ => Ammonioacetone + CO2  (mitochondrion)
   Note: Spontaneous reaction

17. Formation of Propionyl-Glycine (PPIOGLYc), EC 2.3.1.13
   Glycine + Propanoyl Coenzyme A <=> CoA + H+ + Propionyl-Glycine  (mitochondrion)
   Genes: GLYAT
   Note: Few other gas chromatograms of urinary organic acids from patients with propionic acidaemia have been published. Duran et al (1978) showed a pattern from an atypical patient with apparently no methylcitrate excretion, but in a comparison of the profiles from eight patients confirmed the diagnostic importance of methylcitrate and 3-OH-propionate. they also observed the occurance of 3-OH-n-vlaeric, 3-oxo-n-valeric, and 2-methyl-3-OH-butyric acids and of tiglylglycine and prionylglycine in the urine of some patients.

18. Glycine N-Acyltransferase (RE2111M), EC 2.3.1.13
   3-Methylbut-2-Enoyl Coenzyme A + Glycine <=> 3-Methylcrotonoylglycine + CoA + H+  (mitochondrion)
   Genes: GLYAT

19. Glycine N-Acyltransferase (RE2427M), EC 2.3.1.13
   Glycine + Isovaleryl Coenzyme A <=> Isovalerylglycine + CoA + H+  (mitochondrion)
   Genes: GLYAT

20. Glycine N-Acyltransferase (RE2428M), EC 2.3.1.13
   2-Methylbutanoyl Coenzyme A + Glycine <=> 2-Methylbutyrylglycine + CoA + H+  (mitochondrion)
   Genes: GLYAT

21. Glycine N-Acyltransferase (RE2429M), EC 2.3.1.13
   Glycine + Isobutyryl Coenzyme A <=> Isobutyrylglycine + CoA + H+  (mitochondrion)
   Genes: GLYAT

22. Formation of Tiglylglycine (TIGGLYc), EC 2.3.1.13
   2-Methylcrotonoyl Coenzyme A + Glycine <=> CoA + H+ + Tiglyl Glycine  (mitochondrion)
   Genes: GLYAT
   Note: Few other gas chromatograms of urinary organic acids from patients with propionic acidaemia have been published. Duran et al (1978) showed a pattern from an atypical patient with apparently no methylcitrate excretion, but in a comparison of the profiles from eight patients confirmed the diagnostic importance of methylcitrate and 3-OH-propionate. they also observed the occurance of 3-OH-n-vlaeric, 3-oxo-n-valeric, and 2-methyl-3-OH-butyric acids and of tiglylglycine and prionylglycine in the urine of some patients.

23. HMR_4696, EC 1.1.99.1
   Choline + NAD+ => Betaine Aldehyde + H+ + NADH  (cytoplasm)
   Genes: CHDH

24. r0552, EC 1.2.1.8
   Betaine Aldehyde + H2O + NAD+ <=> Glycine Betaine + 2 H+ + NADH  (cytoplasm)
   Genes: ALDH7A1

25. Betaine-homocysteine S-methyltransferase (BHMT), EC 2.1.1.5
   Glycine Betaine + L-Homocysteine => N,N-Dimethylglycine + L-Methionine  (cytoplasm)
   Genes: BHMT2 or BHMT

26. N, N-Dimethylglycine:Electron-Transfer Flavoprotein Oxidoreductase (Demethylating) (HMR_4700), EC 1.5.8.4
   Formaldehyde + H+ + NADPH + Sarcosine <=> N,N-Dimethylglycine + H2O + NADP+  (cytoplasm)
   Genes: PDPR or DMGDH

27. r0553, EC 1.2.1.8
   Betaine Aldehyde + H2O + NADP+ <=> Glycine Betaine + 2 H+ + NADPH  (cytoplasm)
   Genes: ALDH7A1

28. HMR_7703, EC 1.1.3.15
   Glycolate + Oxygen => Glyoxylate + Hydrogen Peroxide  (cytoplasm)
   Genes: HAO1 or HAO2

29. HMR_9718, EC 2.7.1.39
   ATP + L-Homoserine => ADP + H+ + O-Phosphonato-L-Homoserine  (cytoplasm)

30. Threonine synthase (THRS), EC 4.2.3.1
   H2O + O-Phosphonato-L-Homoserine => Orthophosphate + L-Threonine  (cytoplasm)
   Genes: THNSL1

31. HMR_4284, EC 3.1.1.13
   L-Threonine => Acetaldehyde + Glycine  (cytoplasm)

32. Glycine hydroxymethyltransferase, reversible (GHMT2r), EC 2.1.2.1
   L-Serine + 5,6,7,8-Tetrahydrofolate <=> Glycine + H2O + 5,10-Methylenetetrahydrofolate  (cytoplasm)
   Genes: SHMT1

33. Glycine N-methyltransferase (GNMT), EC 2.1.1.20
   S-Adenosyl-L-Methionine + Glycine => S-Adenosyl-L-Homocysteine + H+ + Sarcosine  (cytoplasm)
   Genes: GNMT

34. Formation of Hexanoyl-Glycine (HEXGLYc), EC 2.3.1.13
   Glycine + Hexanoyl Coenzyme A (N-C6:0Coenzyme A) => CoA + H+ + Hexanoyl-Glycine  (cytoplasm)
   Genes: GLYAT
   Note: Adipic acid and hexanoylglycine, on the other hand, are both known to be formed from hexanoic acid, the former by c-oxidation (19) and the latter by conjugation with glycine (4) (Fig. 2). Thus, the three major abnormal metabolites in this patient appear to have been derived from butyric and hexanoic acids, indicating that the patient had a block in beta- oxidation of fatty acids at the stages of butyryl-CoA and hexanoyl-CoA.

35. Formation of Suberyl-Glycine (SUBGLYc), EC 2.3.1.13
   Glycine + Suberyl Coenzyme A => CoA + H+ + Suberyl-Glycine  (cytoplasm)
   Genes: GLYAT
   Note: We describe a gas chromatographic/mass spectrometric method for the accurate determination of n-hexanoylglycine, 3-phenylpropionylglycine and suberylglycine in urine for the diagnosis of hereditary medium-chain acyl-CoA dehydrogenase (MCAD) deficiency. These acylglycines had previously been detected in urine from patients with MCAD deficiency, but their diagnostic values were unknown because of a lack of appropriate analytical methods. n-Hexanoyl(1,2-13C)glycine, 3-phenylpropionyl(2-13C,15N)glycine and suberyl(2-13C,15N)glycine were synthesized and used as internal standards. Ammonia chemical 

36. L-threonine deaminase (THRD_L), EC 4.3.1.19
   L-Threonine => 2-Oxobutanoate + Ammonium  (cytoplasm)
   Genes: SDS or SDSL
   Note: Previous EC number: 4.2.1.16. New EC number 4.3.1.19. Can't enter this....

37. 2-Oxobutanoate dehydrogenase, cytosolic (OBDHc), EC 1.2.7.2
   2-Oxobutanoate + CoA + NAD+ => CO2 + NADH + Propanoyl Coenzyme A  (cytoplasm)
   Note: as shown in Lehninger (4th ed.) for threonine degradation MM

38. Phosphoglycerate dehydrogenase (PGCD), EC 1.1.1.95
   3-Phospho-D-Glycerate + NAD+ => 3-Phosphonatooxypyruvate + H+ + NADH  (cytoplasm)
   Genes: PHGDH

39. Phosphoserine transaminase (PSERT), EC 2.6.1.52
   3-Phosphonatooxypyruvate + L-Glutamate => 2-Oxoglutarate + O-Phospho-L-Serine  (cytoplasm)
   Genes: PSAT1

40. Phosphoserine phosphatase (L-serine) (PSP_L), EC 3.1.3.3
   H2O + O-Phospho-L-Serine => Orthophosphate + L-Serine  (cytoplasm)
   Genes: PSPHP1 or PSPH

41. r0160, EC 2.6.1.51
   Pyruvate + L-Serine => L-Alanine + 3-Hydroxypyruvate  (cytoplasm)
   Genes: AGXT

42. L-Serine hydro-lyase (SERHL), EC 4.3.1.17
   L-Serine => 2-Aminoacrylic Acid + H2O  (cytoplasm)
   Genes: SDS

43. 2-Aminoacrylate hydrolysis (2AMACHYD), EC 4.3.1.17
   2-Aminoacrylic Acid + H2O => Ammonium + Pyruvate  (cytoplasm)
   Genes: SDS
   Evidence: PMID 500639
   Note: SAB  see PMID 500639:  this reaction is spontaneous

44. Sarcosine oxidase, peroxisomal (SARCOXp), EC 1.5.3.1
   H2O + Oxygen + Sarcosine => Formaldehyde + Glycine + Hydrogen Peroxide  (peroxisome)
   Genes: PIPOX

45. Glycine oxidase, perixosomal (GLYOp), EC 1.4.3.19, 1.4.3.3
   Glycine + H2O + Oxygen => Glyoxylate + Hydrogen Peroxide + Ammonium  (peroxisome)

46. Serine-pyruvate aminotransferase (irreversible), peroxisomal (SPTix), EC 2.6.1.44
   Pyruvate + L-Serine => L-Alanine + 3-Hydroxypyruvate  (peroxisome)
   Genes: AGXT

47. Acetylation of Threonine (THRACm)
   Acetyl Coenzyme A + L-Threonine => Acetyl-Threonine + CoA + H+  (mitochondrion)
   Note: metabolome data: actyl-threonine in blood. Similar activity as EC 2.3.1.1 - amino-acid N-acetyltransferase, localization in mitochondrial. One proton added to product side for mass and charge balance.

Genes: SDS, AOC3, ALAS2, GCAT, ALAS1, BHMT2, BHMT, CHDH, DMGDH, AMT, DLD, GLDC, GCSH, SHMT1, SHMT2, GNMT, GLYAT, PDPR, HAO1, HAO2, PHGDH, PSAT1, PSPHP1, PSPH, AGXT, ALDH7A1, PIPOX, SDSL, THNSL1